Pyrimidine catabolism in an organism or community that the file does not name
Subsystem of P1_D9 (Mvgnu/glyclact), a genome-scale metabolic model of an organism or community that the file does not name. It holds 5 reactions and 2 genes.
The model file names no subsystems; reactions are grouped by the subsystem or pathway that their identifiers have in BiGG, VMH, KEGG or MetaCyc, so a group may be only a fragment of its pathway.

1. Dihydropyrimidinase (5,6-dihydrouracil) (DHPM1), EC 3.5.2.2
   5,6-dihydrouracil + H2O -> N-Carbamoyl-beta-alanine + H+  (cytosol)
   Rhea 16121, 16122; KEGG R02269; MetaNetX MNXR97432

2. Dihydropyrimidinase (dihydrothymine) (DHPM2), EC 3.5.2.2
   5,6-Dihydrothymine + H2O -> 3-Ureidoisobutyrate + H+  (cytosol)
   Rhea 37335, 37336; MetaNetX MNXR97433

3. Beta-ureidopropionase (D-3-amino-isobutanoate forming) (BUP2)
   3-Ureidoisobutyrate + H2O + 2 H+ -> D-3-Amino-isobutanoate + CO2 + Ammonium  (cytosol)
   Genes: CLLMHNFB_01333
   MetaNetX MNXR96346

4. Dihydrouracil dehydrogenase (NADP) (DURAD), EC 1.3.1.2
   5,6-dihydrouracil + NADP+ <-> H+ + NADPH + Uracil  (cytosol)
   Genes: CLLMHNFB_04428
   Rhea 18093, 18094; KEGG R00978; MetaNetX MNXR97814

5. Dihydrothymin dehydrogenase (NADP) (DURAD2), EC 1.3.1.2
   5,6-Dihydrothymine + NADP+ <-> H+ + NADPH + Thymine  (cytosol)
   Genes: CLLMHNFB_04428
   MetaNetX MNXR97815